Dioxin degradation in Pseudoxanthomonas spadix (strain BD-a59)
Subsystem of Path2Models BMID000000141005, a genome-scale metabolic model of Pseudoxanthomonas spadix (strain BD-a59). It holds 22 reactions and 37 genes.
The model assigns no subsystems; reactions are grouped by the KEGG pathway of their KEGG reaction, so a group may be only a fragment of its pathway. Arrows are two-way because the pipeline did not curate directions.

1. acetaldehyde:NAD+ oxidoreductase (CoA-acetylating), EC 1.2.1.10
   H(+) + NADH(2-) + acetyl-CoA(4-) <-> CoA + acetaldehyde + NAD(+)  (intracellular)
   Genes: DSC_09370 or MetaCyc_GH5V_1311_MONOMER or MetaCyc_GH5V_1359_MONOMER or MetaCyc_GH5V_1606_MONOMER or MetaCyc_GH5V_1694_MONOMER or MetaCyc_GH5V_2768_MONOMER

2. 4-hydroxy-2-oxopentanoate pyruvate-lyase (acetaldehyde-forming), EC 4.1.3.39
   pyruvate + acetaldehyde <-> 4-hydroxy-2-oxopentanoate  (intracellular)
   Genes: DSC_09375 or MetaCyc_GH5V_1695_MONOMER

3. R02601, EC 4.2.1.-, 4.2.1.80
   H2O + 2-Hydroxy-2,4-pentadienoate <-> 4-hydroxy-2-oxopentanoate  (intracellular)
   Genes: DSC_09160 or DSC_09365 or MetaCyc_GH5V_1654_MONOMER or MetaCyc_GH5V_1693_MONOMER

4. biphenyl,NADH2:oxygen oxidoreductase (2,3-hydroxylating), EC 1.14.12.18
   H(+) + NADH(2-) + biphenyl + dioxygen <-> (1S,2R)-3-phenylcyclohexa-3,5-diene-1,2-diol + NAD(+)  (intracellular)
   Genes: DSC_05780 or DSC_08750 or DSC_08755 or DSC_09125 or DSC_09320 or DSC_09340 or DSC_09345 or DSC_14595 or DSC_14870

5. biphenyl,NADH:oxygen oxidoreductase (2,3-hydroxylating), EC 1.14.12.18
   H(+) + biphenyl + dioxygen + NADPH <-> (1S,2R)-3-phenylcyclohexa-3,5-diene-1,2-diol + NADP(+)  (intracellular)
   Genes: DSC_05780 or DSC_08750 or DSC_08755 or DSC_09125 or DSC_09320 or DSC_09340 or DSC_09345 or DSC_14595 or DSC_14870

6. cis-3-phenylcyclohexa-3,5-diene-1,2-diol:NAD+ oxidoreductase, EC 1.3.1.56
   H(+) + NADH(2-) + biphenyl-2,3-diol <-> (1S,2R)-3-phenylcyclohexa-3,5-diene-1,2-diol + NAD(+)  (intracellular)
   Genes: DSC_09350

7. biphenyl,NADH:oxygen oxidoreductase (2,3-hydroxylating), EC 1.14.12.18
   H(+) + NADH(2-) + dioxygen + 4-chlorobiphenyl <-> (1S,2R)-3-(4-chlorophenyl)cyclohexa-3,5-diene-1,2-diol + NAD(+)  (intracellular)
   Genes: DSC_05780 or DSC_08750 or DSC_08755 or DSC_09125 or DSC_09320 or DSC_09340 or DSC_09345 or DSC_14595 or DSC_14870

8. R05262, EC 1.14.12.18
   H(+) + dioxygen + NADPH + 4-chlorobiphenyl <-> NADP(+) + (1S,2R)-3-(4-chlorophenyl)cyclohexa-3,5-diene-1,2-diol  (intracellular)
   Genes: DSC_05780 or DSC_08750 or DSC_08755 or DSC_09125 or DSC_09320 or DSC_09340 or DSC_09345 or DSC_14595 or DSC_14870

9. cis-2,3-dihydro-2,3-dihydroxy-4'-chlorobiphenyl:NAD+ oxidoreductase, EC 1.3.1.56
   H(+) + NADH(2-) + 4'-chlorobiphenyl-2,3-diol <-> (1S,2R)-3-(4-chlorophenyl)cyclohexa-3,5-diene-1,2-diol + NAD(+)  (intracellular)
   Genes: DSC_09350

10. 9H-carbazole,NADH:oxygen oxidoreductase (2,3-hydroxylating), EC 1.14.12.22
   H(+) + NADH(2-) + 9H-carbazole + dioxygen <-> 2'-aminobiphenyl-2,3-diol + NAD(+)  (intracellular)
   Genes: DSC_09140 or DSC_14580

11. R05415, EC 1.13.11.-, 1.13.11.39
   H(+) + 2-Hydroxy-6-oxo-(2'-aminophenyl)-hexa-2,4-dienoate <-> 2'-aminobiphenyl-2,3-diol + dioxygen  (intracellular)
   Genes: DSC_14570 or DSC_14575

12. 9H-carbazole,NADPH:oxygen oxidoreductase (2,3-hydroxylating), EC 1.14.12.22
   H(+) + 9H-carbazole + dioxygen + NADPH <-> 2'-aminobiphenyl-2,3-diol + NADP(+)  (intracellular)
   Genes: DSC_09140 or DSC_14580

13. 2,3-Dihydroxy-4'-chlorobiphenyl:oxygen 1,2-oxidoreductase (decyclizing), EC 1.13.11.39
   H(+) + 2-Hydroxy-6-oxo-6-(4'-chlorophenyl)-hexa-2,4-dienoate <-> dioxygen + 4'-chlorobiphenyl-2,3-diol  (intracellular)
   Genes: DSC_09355

14. Biphenyl-2,3-diol:oxygen 1,2-oxidoreductase (decyclizing), EC 1.13.11.39
   H(+) + 2,6-Dioxo-6-phenylhexa-3-enoate <-> biphenyl-2,3-diol + dioxygen  (intracellular)
   Genes: DSC_09355 or MetaCyc_GH5V_1691_MONOMER

15. salicylate,NADH:oxygen oxidoreductase (1-hydroxylating, decarboxylating), EC 1.14.13.1
   2 H(+) + NADH(2-) + salicylate + dioxygen <-> CO(2) + catechol + H2O + NAD(+)  (intracellular)
   Genes: MetaCyc_GH5V_2821_MONOMER

16. 2-hydroxy-6-oxo-6-(2-hydroxyphenoxy)-hexa-2,4-dienoate benzoylhydrolase, EC 3.7.1.-, 3.7.1.8
   H2O + 2-Hydroxy-6-oxo-6-(2-hydroxyphenoxy)-hexa-2,4-dienoate <-> H(+) + catechol + (3E)-2-oxohex-3-enedioate  (intracellular)
   Genes: DSC_09385

17. R03966, EC 5.3.2.-, 5.3.2.6
   (3E)-2-oxohex-3-enedioate <-> (3E)-2-oxohex-3-enedioate  (intracellular)
   Genes: DSC_09170 or DSC_15510 or MetaCyc_GH5V_1656_MONOMER or MetaCyc_GH5V_2942_MONOMER

18. 4-Oxalocrotonate carboxy-lyase, EC 4.1.1.77
   H(+) + (3E)-2-oxohex-3-enedioate <-> CO(2) + 2-Hydroxy-2,4-pentadienoate  (intracellular)
   Genes: DSC_09165 or MetaCyc_GH5V_1655_MONOMER

19. 2-hydroxy-6-oxo-(2'-aminophenyl)-hexa-2,4-dienoate benzoylhydrolase, EC 3.7.1.-, 3.7.1.13
   H2O + 2-Hydroxy-6-oxo-(2'-aminophenyl)-hexa-2,4-dienoate <-> H(+) + anthranilate + 2-Hydroxy-2,4-pentadienoate  (intracellular)
   Genes: DSC_14565

20. 2-hydroxy-6-oxo-6-(2-hydroxyphenyl)-hexa-2,4-dienoate benzoylhydrolase, EC 3.7.1.8
   H2O + 2-Hydroxy-6-oxo-6-(2-hydroxyphenyl)-hexa-2,4-dienoate <-> H(+) + salicylate + 2-Hydroxy-2,4-pentadienoate  (intracellular)
   Genes: DSC_09385

21. 2,6-dioxo-6-phenylhexa-3-enoate benzoylhydrolase, EC 3.7.1.8
   H2O + 2,6-Dioxo-6-phenylhexa-3-enoate <-> H(+) + benzoate + 2-Hydroxy-2,4-pentadienoate  (intracellular)
   Genes: DSC_09385

22. 2-Hydroxy-6-oxo-6-(4'-chlorophenyl)-hexa-2,4-dienoate benzoylhydrolase, EC 3.7.1.8
   H2O + 2-Hydroxy-6-oxo-6-(4'-chlorophenyl)-hexa-2,4-dienoate <-> H(+) + 4-chlorobenzoate + 2-Hydroxy-2,4-pentadienoate  (intracellular)
   Genes: DSC_09385

Genes: DSC_09375, MetaCyc_GH5V_1695_MONOMER, DSC_09160, DSC_09365, MetaCyc_GH5V_1654_MONOMER, MetaCyc_GH5V_1693_MONOMER, DSC_09170, DSC_15510, MetaCyc_GH5V_1656_MONOMER, MetaCyc_GH5V_2942_MONOMER, DSC_09165, MetaCyc_GH5V_1655_MONOMER, DSC_09370, MetaCyc_GH5V_1311_MONOMER, MetaCyc_GH5V_1359_MONOMER, MetaCyc_GH5V_1606_MONOMER, MetaCyc_GH5V_1694_MONOMER, MetaCyc_GH5V_2768_MONOMER, DSC_14565, DSC_09385, DSC_05780, DSC_08750, DSC_08755, DSC_09125, DSC_09320, DSC_09340, DSC_09345, DSC_14595, DSC_14870, DSC_09350, DSC_09355, MetaCyc_GH5V_1691_MONOMER, DSC_14570, DSC_14575, DSC_09140, DSC_14580, MetaCyc_GH5V_2821_MONOMER